RECON4_modified (SysBioChalmers/EnzymeConstrained_humanModels): Carnitine shuttle (endoplasmic reticular)
Organism: an organism or community that the file does not name
131 reactions and 7 genes.

reaction | equation | compartment | EC | gene rule | PMID
HMR_2780 | CoA + O-acetylcarnitine ⇌ acetyl-CoA + L-carnitine | endoplasmic reticulum | 2.3.1.7 | CRAT | -
HMR_2778 | L-carnitine [cytosol] + O-acetylcarnitine [endoplasmic reticulum] ⇌ L-carnitine [endoplasmic reticulum] + O-acetylcarnitine [cytosol] | several | - | SLC22A5 | -
HMR_2783 | L-carnitine [cytosol] + malonyl-carnitin [endoplasmic reticulum] ⇌ L-carnitine [endoplasmic reticulum] + malonyl-carnitin [cytosol] | several | - | SLC25A20 or SLC25A29 | -
HMR_2785 | CoA + malonyl-carnitin ⇌ L-carnitine + malonyl-CoA | endoplasmic reticulum | 2.3.1.7 | CRAT | -
HMR_2787 | dodecanoylcarnitine [endoplasmic reticulum] + L-carnitine [cytosol] ⇌ dodecanoylcarnitine [cytosol] + L-carnitine [endoplasmic reticulum] | several | - | SLC22A5 | -
HMR_2788 | CoA + dodecanoylcarnitine ⇌ lauroyl-CoA + L-carnitine | endoplasmic reticulum | 2.3.1.7 | CRAT | -
HMR_2789 | L-carnitine [cytosol] + tridecanoylcarnitine [endoplasmic reticulum] ⇌ L-carnitine [endoplasmic reticulum] + tridecanoylcarnitine [cytosol] | several | - | SLC22A5 | -
HMR_2790 | CoA + tridecanoylcarnitine ⇌ L-carnitine + tridecanoyl-CoA | endoplasmic reticulum | 2.3.1.7 | CRAT | -
HMR_2791 | L-carnitine [cytosol] + tetradecanoylcarnitine [endoplasmic reticulum] ⇌ L-carnitine [endoplasmic reticulum] + tetradecanoylcarnitine [cytosol] | several | - | SLC22A5 | -
HMR_2792 | CoA + tetradecanoylcarnitine ⇌ L-carnitine + myristoyl-CoA | endoplasmic reticulum | 2.3.1.7 | CRAT | -
HMR_2793 | L-carnitine [cytosol] + tetradecenoylcarnitine(5) [endoplasmic reticulum] ⇌ L-carnitine [endoplasmic reticulum] + tetradecenoylcarnitine(5) [cytosol] | several | - | SLC22A5 | -
HMR_2794 | (9E)-tetradecenoyl-CoA + L-carnitine ⇌ CoA + tetradecenoylcarnitine(5) | endoplasmic reticulum | 2.3.1.7 | CRAT | -
HMR_2795 | L-carnitine [cytosol] + tetradecenoylcarnitine(7) [endoplasmic reticulum] ⇌ L-carnitine [endoplasmic reticulum] + tetradecenoylcarnitine(7) [cytosol] | several | - | SLC22A5 | -
HMR_2796 | (7Z)-tetradecenoyl-CoA + L-carnitine ⇌ CoA + tetradecenoylcarnitine(7) | endoplasmic reticulum | 2.3.1.7 | CRAT | -
HMR_2797 | L-carnitine [cytosol] + tetradecenoylcarnitine(9) [endoplasmic reticulum] ⇌ L-carnitine [endoplasmic reticulum] + tetradecenoylcarnitine(9) [cytosol] | several | - | SLC22A5 | -
HMR_2798 | 5-tetradecenoyl-CoA + L-carnitine ⇌ CoA + tetradecenoylcarnitine(9) | endoplasmic reticulum | 2.3.1.7 | CRAT | -
HMR_2799 | L-carnitine [cytosol] + pentadecanoylcarnitine [endoplasmic reticulum] ⇌ L-carnitine [endoplasmic reticulum] + pentadecanoylcarnitine [cytosol] | several | - | SLC22A5 | -
HMR_2800 | CoA + pentadecanoylcarnitine ⇌ L-carnitine + pentadecanoyl-CoA | endoplasmic reticulum | 2.3.1.7 | CRAT | -
HMR_2801 | L-carnitine [cytosol] + L-palmitoylcarnitine [endoplasmic reticulum] ⇌ L-carnitine [endoplasmic reticulum] + L-palmitoylcarnitine [cytosol] | several | - | SLC22A5 | -
HMR_2803 | CoA + L-palmitoylcarnitine ⇌ L-carnitine + palmitoyl-CoA | endoplasmic reticulum | 2.3.1.7 | CRAT | -
HMR_2805 | hexadecenoylcarnitine(9) [endoplasmic reticulum] + L-carnitine [cytosol] ⇌ hexadecenoylcarnitine(9) [cytosol] + L-carnitine [endoplasmic reticulum] | several | - | SLC22A5 | -
HMR_2806 | 7-hexadecenoyl-CoA + L-carnitine ⇌ CoA + hexadecenoylcarnitine(9) | endoplasmic reticulum | 2.3.1.7 | CRAT | -
HMR_2807 | L-carnitine [cytosol] + palmitoleoyl-carnitine [endoplasmic reticulum] ⇌ L-carnitine [endoplasmic reticulum] + palmitoleoyl-carnitine [cytosol] | several | - | SLC22A5 | -
HMR_2809 | CoA + palmitoleoyl-carnitine ⇌ L-carnitine + palmitoleoyl-CoA | endoplasmic reticulum | 2.3.1.7 | CRAT | -
HMR_2811 | heptadecanoylcarnitine [endoplasmic reticulum] + L-carnitine [cytosol] ⇌ heptadecanoylcarnitine [cytosol] + L-carnitine [endoplasmic reticulum] | several | - | SLC22A5 | -
HMR_2812 | CoA + heptadecanoylcarnitine ⇌ heptadecanoyl-CoA + L-carnitine | endoplasmic reticulum | 2.3.1.7 | CRAT | -
HMR_2813 | heptadecenoylcarnitine(7) [endoplasmic reticulum] + L-carnitine [cytosol] ⇌ heptadecenoylcarnitine(7) [cytosol] + L-carnitine [endoplasmic reticulum] | several | - | SLC22A5 | -
HMR_2814 | (10Z)-heptadecenoyl-CoA + L-carnitine ⇌ CoA + heptadecenoylcarnitine(7) | endoplasmic reticulum | 2.3.1.7 | CRAT | -
HMR_2815 | heptadecenoylcarnitine(8) [endoplasmic reticulum] + L-carnitine [cytosol] ⇌ heptadecenoylcarnitine(8) [cytosol] + L-carnitine [endoplasmic reticulum] | several | - | SLC22A5 | -
HMR_2816 | 9-heptadecenoyl-CoA + L-carnitine ⇌ CoA + heptadecenoylcarnitine(8) | endoplasmic reticulum | 2.3.1.7 | CRAT | -
HMR 2817 | L-carnitine [cytosol] + stearoylcarnitine [endoplasmic reticulum] ⇌ L-carnitine [endoplasmic reticulum] + stearoylcarnitine [cytosol] | several | - | SLC22A5 | -
Carnitine O-Acetyltransferase | CoA + stearoylcarnitine ⇌ L-carnitine + stearoyl-CoA | endoplasmic reticulum | 2.3.1.7 | CRAT | -
HMR 2821 | L-carnitine [cytosol] + octadecenoylcarnitine(5) [endoplasmic reticulum] ⇌ L-carnitine [endoplasmic reticulum] + octadecenoylcarnitine(5) [cytosol] | several | - | SLC22A5 | -
HMR_2822 | (13Z)-octadecenoyl-CoA + L-carnitine ⇌ CoA + octadecenoylcarnitine(5) | endoplasmic reticulum | 2.3.1.7 | CRAT | -
HMR_2823 | L-carnitine [cytosol] + octadecenoylcarnitine(7) [endoplasmic reticulum] ⇌ L-carnitine [endoplasmic reticulum] + octadecenoylcarnitine(7) [cytosol] | several | - | SLC22A5 | -
HMR_2824 | CoA + octadecenoylcarnitine(7) ⇌ cis-vaccenoyl-CoA + L-carnitine | endoplasmic reticulum | 2.3.1.7 | CRAT | -
HMR_2825 | L-carnitine [endoplasmic reticulum] + L-oleoylcarnitine [cytosol] → L-carnitine [cytosol] + L-oleoylcarnitine [endoplasmic reticulum] | several | - | SLC22A5 | -
HMR_2831 | L-carnitine [cytosol] + octadecenoylcarnitine(11) [endoplasmic reticulum] ⇌ L-carnitine [endoplasmic reticulum] + octadecenoylcarnitine(11) [cytosol] | several | - | SLC22A5 | -
Carnitine O-Acetyltransferase | CoA + L-oleoylcarnitine ⇌ L-carnitine + oleoyl-CoA | endoplasmic reticulum | 2.3.1.7 | CRAT | -
HMR_2829 | (9E)-octadecenoylcarnitine [cytosol] + L-carnitine [endoplasmic reticulum] → (9E)-octadecenoylcarnitine [endoplasmic reticulum] + L-carnitine [cytosol] | several | - | SLC22A5 | -
HMR_2830 | (9E)-octadecenoylcarnitine + CoA → (9E)-octadecenoyl-CoA + L-carnitine | endoplasmic reticulum | 2.3.1.7 | CRAT | -
HMR_2832 | (7Z)-octadecenoyl-CoA + L-carnitine ⇌ CoA + octadecenoylcarnitine(11) | endoplasmic reticulum | 2.3.1.7 | CRAT | -
HMR_2833 | (6Z,9Z)-octadecadienoylcarnitine [cytosol] + L-carnitine [endoplasmic reticulum] → (6Z,9Z)-octadecadienoylcarnitine [endoplasmic reticulum] + L-carnitine [cytosol] | several | - | SLC22A5 | -
HMR_2834 | (6Z,9Z)-octadecadienoylcarnitine + CoA → (6Z,9Z)-octadecadienoyl-CoA + L-carnitine | endoplasmic reticulum | 2.3.1.7 | CRAT | -
HMR_2835 | L-carnitine [cytosol] + nonadecanoylcarnitine [endoplasmic reticulum] ⇌ L-carnitine [endoplasmic reticulum] + nonadecanoylcarnitine [cytosol] | several | - | SLC22A5 | -
HMR_2836 | CoA + nonadecanoylcarnitine ⇌ L-carnitine + nonadecanoyl-CoA | endoplasmic reticulum | 2.3.1.7 | CRAT | -
HMR_2837 | eicosanoylcarnitine [endoplasmic reticulum] + L-carnitine [cytosol] ⇌ eicosanoylcarnitine [cytosol] + L-carnitine [endoplasmic reticulum] | several | - | SLC22A5 | -
HMR_2838 | CoA + eicosanoylcarnitine ⇌ eicosanoyl-CoA + L-carnitine | endoplasmic reticulum | 2.3.1.7 | CRAT | -
HMR_2839 | eicosenoylcarnitine(9) [endoplasmic reticulum] + L-carnitine [cytosol] ⇌ eicosenoylcarnitine(9) [cytosol] + L-carnitine [endoplasmic reticulum] | several | - | SLC22A5 | -
HMR_2840 | (11Z)-eicosenoyl-CoA + L-carnitine ⇌ CoA + eicosenoylcarnitine(9) | endoplasmic reticulum | 2.3.1.7 | CRAT | -
HMR_2841 | eicosenoylcarnitine(11) [endoplasmic reticulum] + L-carnitine [cytosol] ⇌ eicosenoylcarnitine(11) [cytosol] + L-carnitine [endoplasmic reticulum] | several | - | SLC22A5 | -
HMR_2842 | 9-eicosenoyl-CoA + L-carnitine ⇌ CoA + eicosenoylcarnitine(11) | endoplasmic reticulum | 2.3.1.7 | CRAT | -
HMR_2843 | eicosenoylcarnitine(7) [endoplasmic reticulum] + L-carnitine [cytosol] ⇌ eicosenoylcarnitine(7) [cytosol] + L-carnitine [endoplasmic reticulum] | several | - | SLC22A5 | -
HMR_2844 | (13Z)-eicosenoyl-CoA + L-carnitine ⇌ CoA + eicosenoylcarnitine(7) | endoplasmic reticulum | 2.3.1.7 | CRAT | -
HMR_2845 | (8Z,11Z)-eicosadienoylcarnitine [cytosol] + L-carnitine [endoplasmic reticulum] ⇌ (8Z,11Z)-eicosadienoylcarnitine [endoplasmic reticulum] + L-carnitine [cytosol] | several | - | SLC22A5 | -
HMR_2846 | (8Z,11Z)-eicosadienoyl-CoA + L-carnitine ⇌ (8Z,11Z)-eicosadienoylcarnitine + CoA | endoplasmic reticulum | 2.3.1.7 | CRAT | -
HMR_2847 | (5Z,8Z,11Z)-eicosatrienoylcarnitine [cytosol] + L-carnitine [endoplasmic reticulum] ⇌ (5Z,8Z,11Z)-eicosatrienoylcarnitine [endoplasmic reticulum] + L-carnitine [cytosol] | several | - | SLC22A5 | -
HMR_2848 | (5Z,8Z,11Z)-eicosatrienoyl-CoA + L-carnitine ⇌ (5Z,8Z,11Z)-eicosatrienoylcarnitine + CoA | endoplasmic reticulum | 2.3.1.7 | CRAT | -
HMR_2849 | heneicosanoylcarnitine [endoplasmic reticulum] + L-carnitine [cytosol] ⇌ heneicosanoylcarnitine [cytosol] + L-carnitine [endoplasmic reticulum] | several | - | SLC22A5 | -
HMR_2850 | CoA + heneicosanoylcarnitine ⇌ heneicosanoyl-CoA + L-carnitine | endoplasmic reticulum | 2.3.1.7 | CRAT | -
HMR 2851 | docosanoylcarnitine [endoplasmic reticulum] + L-carnitine [cytosol] ⇌ docosanoylcarnitine [cytosol] + L-carnitine [endoplasmic reticulum] | several | - | SLC22A5 | -
Carnitine O-Acetyltransferase | CoA + docosanoylcarnitine ⇌ docosanoyl-CoA + L-carnitine | endoplasmic reticulum | 2.3.1.7 | CRAT | -
HMR_2853 | docosenoylcarnitine [endoplasmic reticulum] + L-carnitine [cytosol] ⇌ docosenoylcarnitine [cytosol] + L-carnitine [endoplasmic reticulum] | several | - | SLC22A5 | -
HMR_2854 | (13Z)-docosenoyl-CoA + L-carnitine ⇌ CoA + docosenoylcarnitine | endoplasmic reticulum | 2.3.1.7 | CRAT | -
HMR_2855 | docosenoylcarnitine(11) [endoplasmic reticulum] + L-carnitine [cytosol] ⇌ docosenoylcarnitine(11) [cytosol] + L-carnitine [endoplasmic reticulum] | several | - | SLC22A5 | -
HMR_2856 | (11Z)-docosenoyl-CoA + L-carnitine ⇌ CoA + docosenoylcarnitine(11) | endoplasmic reticulum | 2.3.1.7 | CRAT | -
HMR 2857 | L-carnitine [cytosol] + octadecatrienoylcarnitine [endoplasmic reticulum] ⇌ L-carnitine [endoplasmic reticulum] + octadecatrienoylcarnitine [cytosol] | several | - | SLC22A5 | -
Carnitine O-Acetyltransferase | CoA + octadecatrienoylcarnitine ⇌ L-carnitine + linolenoyl-CoA | endoplasmic reticulum | 2.3.1.7 | CRAT | -
HMR 2861 | (6Z,9Z,12Z,15Z)-octadecatetraenoylcarnitine [cytosol] + L-carnitine [endoplasmic reticulum] ⇌ (6Z,9Z,12Z,15Z)-octadecatetraenoylcarnitine [endoplasmic reticulum] + L-carnitine [cytosol] | several | - | SLC22A5 | -
Carnitine O-Acetyltransferase | (6Z,9Z,12Z,15Z)-octadecatetraenoyl-CoA + L-carnitine ⇌ (6Z,9Z,12Z,15Z)-octadecatetraenoylcarnitine + CoA | endoplasmic reticulum | 2.3.1.7 | CRAT | -
HMR_2863 | (8Z,11Z,14Z,17Z)-eicosatetraenoylcarnitine [cytosol] + L-carnitine [endoplasmic reticulum] ⇌ (8Z,11Z,14Z,17Z)-eicosatetraenoylcarnitine [endoplasmic reticulum] + L-carnitine [cytosol] | several | - | SLC22A5 | -
HMR_2864 | (8Z,11Z,14Z,17Z)-eicosatetraenoyl-CoA + L-carnitine ⇌ (8Z,11Z,14Z,17Z)-eicosatetraenoylcarnitine + CoA | endoplasmic reticulum | 2.3.1.7 | CRAT | -
HMR 2865 | (5Z,8Z,11Z,14Z,17Z)-eicosapentaenoylcarnitine [cytosol] + L-carnitine [endoplasmic reticulum] ⇌ (5Z,8Z,11Z,14Z,17Z)-eicosapentaenoylcarnitine [endoplasmic reticulum] + L-carnitine [cytosol] | several | - | SLC22A5 | -
Carnitine O-Acetyltransferase | (5Z,8Z,11Z,14Z,17Z)-eicosapentaenoyl-CoA + L-carnitine ⇌ (5Z,8Z,11Z,14Z,17Z)-eicosapentaenoylcarnitine + CoA | endoplasmic reticulum | 2.3.1.7 | CRAT | -
HMR_2867 | (7Z,10Z,13Z,16Z,19Z)-docosapentaenoylcarnitine [cytosol] + L-carnitine [endoplasmic reticulum] ⇌ (7Z,10Z,13Z,16Z,19Z)-docosapentaenoylcarnitine [endoplasmic reticulum] + L-carnitine [cytosol] | several | - | SLC22A5 | -
HMR_2868 | (7Z,10Z,13Z,16Z,19Z)-docosapentaenoyl-CoA + L-carnitine ⇌ (7Z,10Z,13Z,16Z,19Z)-docosapentaenoylcarnitine + CoA | endoplasmic reticulum | 2.3.1.7 | CRAT | -
HMR_2869 | docosahexaenoylcarnitine [endoplasmic reticulum] + L-carnitine [cytosol] ⇌ docosahexaenoylcarnitine [cytosol] + L-carnitine [endoplasmic reticulum] | several | - | SLC22A5 | -
HMR_2870 | (4Z,7Z,10Z,13Z,16Z,19Z)-docosahexaenoyl-CoA + L-carnitine ⇌ CoA + docosahexaenoylcarnitine | endoplasmic reticulum | 2.3.1.7 | CRAT | -
HMR_2871 | (11Z,14Z,17Z)-eicosatrienoylcarnitine [cytosol] + L-carnitine [endoplasmic reticulum] ⇌ (11Z,14Z,17Z)-eicosatrienoylcarnitine [endoplasmic reticulum] + L-carnitine [cytosol] | several | - | SLC22A5 | -
HMR_2872 | (11Z,14Z,17Z)-eicosatrienoyl-CoA + L-carnitine ⇌ (11Z,14Z,17Z)-eicosatrienoylcarnitine + CoA | endoplasmic reticulum | 2.3.1.7 | CRAT | -
HMR_2873 | 13,16,19-docosatrienoylcarnitine [cytosol] + L-carnitine [endoplasmic reticulum] ⇌ 13,16,19-docosatrienoylcarnitine [endoplasmic reticulum] + L-carnitine [cytosol] | several | - | SLC22A5 | -
HMR_2874 | 13,16,19-docosatrienoyl-CoA + L-carnitine ⇌ 13,16,19-docosatrienoylcarnitine + CoA | endoplasmic reticulum | 2.3.1.7 | CRAT | -
HMR_2875 | 10,13,16,19-docosatetraenoylcarnitine [cytosol] + L-carnitine [endoplasmic reticulum] ⇌ 10,13,16,19-docosatetraenoylcarnitine [endoplasmic reticulum] + L-carnitine [cytosol] | several | - | SLC22A5 | -
HMR_2876 | 10,13,16,19-docosatetraenoyl-CoA + L-carnitine ⇌ 10,13,16,19-docosatetraenoylcarnitine + CoA | endoplasmic reticulum | 2.3.1.7 | CRAT | -
HMR_2878 | 12,15,18,21-tetracosatetraenoylcarnitine [cytosol] + L-carnitine [endoplasmic reticulum] ⇌ 12,15,18,21-tetracosatetraenoylcarnitine [endoplasmic reticulum] + L-carnitine [cytosol] | several | - | SLC22A5 | -
HMR_2879 | 12,15,18,21-tetracosatetraenoyl-CoA + L-carnitine ⇌ 12,15,18,21-tetracosatetraenoylcarnitine + CoA | endoplasmic reticulum | 2.3.1.7 | CRAT | -
HMR_2880 | L-carnitine [cytosol] + linoleic-carnitine [endoplasmic reticulum] ⇌ L-carnitine [endoplasmic reticulum] + linoleic-carnitine [cytosol] | several | - | SLC22A5 | -
HMR_2882 | CoA + linoleic-carnitine ⇌ L-carnitine + linoleoyl-CoA | endoplasmic reticulum | 2.3.1.7 | CRAT | -
HMR 2884 | gamma-linolenoylcarnitine [endoplasmic reticulum] + L-carnitine [cytosol] ⇌ gamma-linolenoylcarnitine [cytosol] + L-carnitine [endoplasmic reticulum] | several | - | SLC22A5 | -
Carnitine O-Acetyltransferase | CoA + gamma-linolenoylcarnitine ⇌ gamma-linolenoyl-CoA + L-carnitine | endoplasmic reticulum | 2.3.1.7 | CRAT | -
HMR 2888 | eicosatrienoylcarnitine [endoplasmic reticulum] + L-carnitine [cytosol] ⇌ eicosatrienoylcarnitine [cytosol] + L-carnitine [endoplasmic reticulum] | several | - | SLC22A5 | -
Carnitine O-Acetyltransferase | CoA + eicosatrienoylcarnitine ⇌ dihomo-gamma-linolenoyl-CoA + L-carnitine | endoplasmic reticulum | 2.3.1.7 | CRAT | -
HMR_2892 | arachidonyl-carnitine [endoplasmic reticulum] + L-carnitine [cytosol] ⇌ arachidonyl-carnitine [cytosol] + L-carnitine [endoplasmic reticulum] | several | - | SLC22A5 | -
HMR_2894 | arachidonyl-carnitine + CoA ⇌ arachidonyl-CoA + L-carnitine | endoplasmic reticulum | 2.3.1.7 | CRAT | -
HMR_2896 | L-carnitine [cytosol] + ocosatetraenoylcarnitine [endoplasmic reticulum] ⇌ L-carnitine [endoplasmic reticulum] + ocosatetraenoylcarnitine [cytosol] | several | - | SLC22A5 | -
HMR_2897 | (7Z,10Z,13Z,16Z)-docosatetraenoyl-CoA + L-carnitine ⇌ CoA + ocosatetraenoylcarnitine | endoplasmic reticulum | 2.3.1.7 | CRAT | -
HMR_2898 | (4Z,7Z,10Z,13Z,16Z)-docosapentaenoylcarnitine [cytosol] + L-carnitine [endoplasmic reticulum] ⇌ (4Z,7Z,10Z,13Z,16Z)-docosapentaenoylcarnitine [endoplasmic reticulum] + L-carnitine [cytosol] | several | - | SLC22A5 | -
HMR_2899 | (4Z,7Z,10Z,13Z,16Z)-docosapentaenoyl-CoA + L-carnitine ⇌ (4Z,7Z,10Z,13Z,16Z)-docosapentaenoylcarnitine + CoA | endoplasmic reticulum | 2.3.1.7 | CRAT | -
HMR_2900 | eicosadienoylcarnitine [endoplasmic reticulum] + L-carnitine [cytosol] ⇌ eicosadienoylcarnitine [cytosol] + L-carnitine [endoplasmic reticulum] | several | - | SLC22A5 | -
HMR_2901 | (11Z,14Z)-eicosadienoyl-CoA + L-carnitine ⇌ CoA + eicosadienoylcarnitine | endoplasmic reticulum | 2.3.1.7 | CRAT | -
HMR_2902 | (13Z,16Z)-docosadienoylcarnitine [cytosol] + L-carnitine [endoplasmic reticulum] ⇌ (13Z,16Z)-docosadienoylcarnitine [endoplasmic reticulum] + L-carnitine [cytosol] | several | - | SLC22A5 | -
HMR_2903 | (13Z,16Z)-docosadienoyl-CoA + L-carnitine ⇌ (13Z,16Z)-docosadienoylcarnitine + CoA | endoplasmic reticulum | 2.3.1.7 | CRAT | -
HMR_2904 | 10,13,16-docosatrienoylcarnitine [cytosol] + L-carnitine [endoplasmic reticulum] ⇌ 10,13,16-docosatrienoylcarnitine [endoplasmic reticulum] + L-carnitine [cytosol] | several | - | SLC22A5 | -
HMR_2905 | 10,13,16-docosatrienoyl-CoA + L-carnitine ⇌ 10,13,16-docosatrienoylcarnitine + CoA | endoplasmic reticulum | 2.3.1.7 | CRAT | -
HMR_2906 | CoA + tricosanoylcarnitine ⇌ L-carnitine + tricosanoyl-CoA | cytosol | 2.3.1.21 | CPT1A or CPT1C or CPT1B | -
HMR_2907 | L-carnitine [cytosol] + tricosanoylcarnitine [endoplasmic reticulum] ⇌ L-carnitine [endoplasmic reticulum] + tricosanoylcarnitine [cytosol] | several | - | SLC22A5 | -
HMR_2908 | CoA + tricosanoylcarnitine ⇌ L-carnitine + tricosanoyl-CoA | endoplasmic reticulum | 2.3.1.7 | CRAT | -
HMR_2910 | L-carnitine [cytosol] + tetracosanoylcarnitine [endoplasmic reticulum] ⇌ L-carnitine [endoplasmic reticulum] + tetracosanoylcarnitine [cytosol] | several | - | SLC22A5 | -
HMR_2911 | CoA + tetracosanoylcarnitine ⇌ L-carnitine + tetracosanoyl-CoA | endoplasmic reticulum | 2.3.1.7 | CRAT | -
HMR_2913 | (15Z)-tetracosenoylcarnitine [cytosol] + L-carnitine [endoplasmic reticulum] ⇌ (15Z)-tetracosenoylcarnitine [endoplasmic reticulum] + L-carnitine [cytosol] | several | - | SLC22A5 | -
HMR_2914 | (15Z)-tetracosenoyl-CoA + L-carnitine ⇌ (15Z)-tetracosenoylcarnitine + CoA | endoplasmic reticulum | 2.3.1.7 | CRAT | -
HMR_2909 | CoA + tetracosanoylcarnitine ⇌ L-carnitine + tetracosanoyl-CoA | cytosol | 2.3.1.21 | CPT1A or CPT1C or CPT1B | -
HMR_2912 | (15Z)-tetracosenoyl-CoA + L-carnitine ⇌ (15Z)-tetracosenoylcarnitine + CoA | cytosol | 2.3.1.21 | CPT1A or CPT1C or CPT1B | -
HMR_2915 | CoA + hexacosanoylcarnitine ⇌ hexacosanoyl-CoA + L-carnitine | cytosol | 2.3.1.21 | CPT1A or CPT1C or CPT1B | -
HMR_2916 | hexacosanoylcarnitine [endoplasmic reticulum] + L-carnitine [cytosol] ⇌ hexacosanoylcarnitine [cytosol] + L-carnitine [endoplasmic reticulum] | several | - | SLC22A5 | -
HMR_2917 | CoA + hexacosanoylcarnitine ⇌ hexacosanoyl-CoA + L-carnitine | endoplasmic reticulum | 2.3.1.7 | CRAT | -
HMR_2919 | hexacosenoylcarnitine [endoplasmic reticulum] + L-carnitine [cytosol] ⇌ hexacosenoylcarnitine [cytosol] + L-carnitine [endoplasmic reticulum] | several | - | SLC22A5 | -
HMR_2918 | CoA + hexacosenoylcarnitine ⇌ hexacosenoyl-CoA + L-carnitine | cytosol | 2.3.1.21 | CPT1A or CPT1C or CPT1B | -
HMR_2921 | (9Z,12Z,15Z,18Z,21Z)-tetracosapentaenoyl-CoA + L-carnitine ⇌ (9Z,12Z,15Z,18Z,21Z)-tetracosapentaenoylcarnitine + CoA | cytosol | 2.3.1.21 | CPT1A or CPT1C or CPT1B | -
HMR_2922 | (9Z,12Z,15Z,18Z,21Z)-tetracosapentaenoylcarnitine [cytosol] + L-carnitine [endoplasmic reticulum] ⇌ (9Z,12Z,15Z,18Z,21Z)-tetracosapentaenoylcarnitine [endoplasmic reticulum] + L-carnitine [cytosol] | several | - | SLC22A5 | -
HMR_2923 | (9Z,12Z,15Z,18Z,21Z)-tetracosapentaenoyl-CoA + L-carnitine ⇌ (9Z,12Z,15Z,18Z,21Z)-tetracosapentaenoylcarnitine + CoA | endoplasmic reticulum | 2.3.1.7 | CRAT | -
HMR_2924 | (9Z,12Z,15Z,18Z)-tetracosatetraenoyl-CoA + L-carnitine ⇌ (9Z,12Z,15Z,18Z)-tetracosatetraenoylcarnitine + CoA | cytosol | 2.3.1.21 | CPT1A or CPT1C or CPT1B | -
HMR_2925 | (9Z,12Z,15Z,18Z)-tetracosatetraenoylcarnitine [cytosol] + L-carnitine [endoplasmic reticulum] ⇌ (9Z,12Z,15Z,18Z)-tetracosatetraenoylcarnitine [endoplasmic reticulum] + L-carnitine [cytosol] | several | - | SLC22A5 | -
HMR_2926 | (9Z,12Z,15Z,18Z)-tetracosatetraenoyl-CoA + L-carnitine ⇌ (9Z,12Z,15Z,18Z)-tetracosatetraenoylcarnitine + CoA | endoplasmic reticulum | 2.3.1.7 | CRAT | -
HMR_2927 | (6Z,9Z,12Z,15Z,18Z)-tetracosapentaenoyl-CoA + L-carnitine ⇌ (6Z,9Z,12Z,15Z,18Z)-tetracosapentaenoylcarnitine + CoA | cytosol | 2.3.1.21 | CPT1A or CPT1C or CPT1B | -
HMR_2928 | (6Z,9Z,12Z,15Z,18Z)-tetracosapentaenoylcarnitine [cytosol] + L-carnitine [endoplasmic reticulum] ⇌ (6Z,9Z,12Z,15Z,18Z)-tetracosapentaenoylcarnitine [endoplasmic reticulum] + L-carnitine [cytosol] | several | - | SLC22A5 | -
HMR_2929 | (6Z,9Z,12Z,15Z,18Z)-tetracosapentaenoyl-CoA + L-carnitine ⇌ (6Z,9Z,12Z,15Z,18Z)-tetracosapentaenoylcarnitine + CoA | endoplasmic reticulum | 2.3.1.7 | CRAT | -
HMR_2930 | (6Z,9Z,12Z,15Z,18Z,21Z)-tetracosahexaenoyl-CoA + L-carnitine ⇌ (6Z,9Z,12Z,15Z,18Z,21Z)-tetracosahexaenoylcarnitine + CoA | cytosol | 2.3.1.21 | CPT1A or CPT1C or CPT1B | -
HMR_2931 | (6Z,9Z,12Z,15Z,18Z,21Z)-tetracosahexaenoylcarnitine [cytosol] + L-carnitine [endoplasmic reticulum] ⇌ (6Z,9Z,12Z,15Z,18Z,21Z)-tetracosahexaenoylcarnitine [endoplasmic reticulum] + L-carnitine [cytosol] | several | - | SLC22A5 | -
HMR_2932 | (6Z,9Z,12Z,15Z,18Z,21Z)-tetracosahexaenoyl-CoA + L-carnitine ⇌ (6Z,9Z,12Z,15Z,18Z,21Z)-tetracosahexaenoylcarnitine + CoA | endoplasmic reticulum | 2.3.1.7 | CRAT | -
HMR_2920 | CoA + hexacosenoylcarnitine ⇌ hexacosenoyl-CoA + L-carnitine | endoplasmic reticulum | 2.3.1.7 | CRAT | -

Genes: SLC22A5, CRAT, SLC25A20, SLC25A29, CPT1A, CPT1C, CPT1B